Path2Models BMID000000141964: Lipopolysaccharide biosynthesis
Organism: Cyanothece sp. (strain PCC 8802)
11 reactions and 10 genes.
The model assigns no subsystems; reactions are grouped by the KEGG pathway of their KEGG reaction, so a group may be only a fragment of its pathway. Arrows are two-way because the pipeline did not curate directions.

- sedoheptulose 7-phosphate(2-) <-> D-glycero-beta-D-manno-heptose 7-phosphate in the intracellular. D-glycero-beta-D-manno-heptose-7-phosphate aldose-ketose-isomerase (EC 5.3.1.28), encoded by Cyan8802_2370.
- D-glycero-beta-D-manno-heptose 1,7-bisphosphate + H2O <-> D-glycero-beta-D-manno-heptose 1-phosphate + phosphate in the intracellular. D-glycero-beta-D-manno-heptose 1,7-bisphosphate 7-phosphohydrolase (EC 3.1.3.82), encoded by Cyan8802_2369.
- H2O + UDP-3-O-[(3R)-3-hydroxytetradecanoyl]-N-acetyl-alpha-D-glucosamine <-> UDP-3-O-[(3R)-3-hydroxytetradecanoyl]-D-glucosamine(1-) + acetate in the intracellular. UDP-3-O-[(3R)-3-hydroxymyristoyl]-N-acetylglucosamine amidohydrolase (EC 3.5.1.108), encoded by Cyan8802_0360 or MetaCyc_GJC3_362_MONOMER.
- UDP-2,3-bis(3-hydroxytetradecanoyl)-D-glucosamine(2-) + holo-[acyl-carrier protein] <-> (3R)-3-Hydroxytetradecanoyl-[acyl-carrier protein] + UDP-3-O-[(3R)-3-hydroxytetradecanoyl]-D-glucosamine(1-) in the intracellular. (3R)-3-hydroxymyristoyl-[acyl-carrier protein]:UDP-3-O-[(3R)-3-hydroxymyristoyl]-alpha-D-glucosamine N-acetyltransferase (EC 2.3.1.191), encoded by Cyan8802_1543.
- UDP-3-O-[(3R)-3-hydroxytetradecanoyl]-N-acetyl-alpha-D-glucosamine + holo-[acyl-carrier protein] <-> (3R)-3-Hydroxytetradecanoyl-[acyl-carrier protein] + UDP-N-acetyl-alpha-D-glucosamine(2-) in the intracellular. (R)-3-Hydroxytetradecanoly-[acyl-carrier-protein]:UDP-N-acetyl-glucosamine 3-O-(3-hydroxytetradecanoyl)transferase (EC 2.3.1.129), encoded by Cyan8802_1683.
- H(+) + D-glycero-alpha-D-manno-heptose 1,7-bisphosphate + ADP <-> ATP + D-glycero-alpha-D-manno-heptose 7-phosphate in the intracellular. ATP:D-glycero-alpha-D-manno-heptose 7-phosphate 1-phosphotransferase (EC 2.7.1.168), encoded by Cyan8802_1662.
- sedoheptulose 7-phosphate(2-) <-> D-glycero-alpha-D-manno-heptose 7-phosphate in the intracellular. D-glycero-alpha-D-manno-heptose 7-phosphate aldose-ketose-isomerase (EC 5.3.1.28), encoded by Cyan8802_2370.
- H2O + D-glycero-alpha-D-manno-heptose 1,7-bisphosphate <-> D-glycero-alpha-D-manno-heptose 1-phosphate + phosphate in the intracellular. D-glycero-alpha-D-manno-heptose 1,7-bisphosphate 7-phosphohydrolase (EC 3.1.3.83), encoded by Cyan8802_2369.
- H(+) + lipid IVA(4-) + ADP <-> lipid A disaccharide + ATP in the intracellular. ATP:2,3,2',3'-tetrakis(3-hydroxytetradecanoyl)-D-glucosaminyl-beta-D-1,6-glucosaminyl-alpha-phosphate 4-O'-phosphotransferase (EC 2.7.1.130), no gene assigned.
- H(+) + lipid A disaccharide + UDP <-> UDP-2,3-bis(3-hydroxytetradecanoyl)-D-glucosamine(2-) + lipid X(2-) in the intracellular. UDP-2,3-bis(3-hydroxytetradecanoyl)glucosamine:2,3-bis-(3-hydroxytetradecanoyl)-alpha-D-glucosaminyl-1-phosphate 2,3-bis(3-hydroxytetradecanoyl)-glucosaminyltransferase (EC 2.4.1.182), encoded by Cyan8802_1682 or Cyan8802_2729 or MetaCyc_GJC3_1691_MONOMER.
- 2 H(+) + lipid X(2-) + UMP(2-) <-> UDP-2,3-bis(3-hydroxytetradecanoyl)-D-glucosamine(2-) + H2O in the intracellular. UDP-2,3-bis[(3R)-3-hydroxymyristoyl]-alpha-D-glucosamine 2,3-bis[(3R)-3-hydroxymyristoyl]-beta-D-glucosaminyl 1-phosphate phosphohydrolase (EC 3.6.1.54), no gene assigned.

Genes: Cyan8802_1682, Cyan8802_2729, MetaCyc_GJC3_1691_MONOMER, Cyan8802_2370, Cyan8802_2369, Cyan8802_1543, Cyan8802_0360, MetaCyc_GJC3_362_MONOMER, Cyan8802_1683, Cyan8802_1662